Riboflavin metabolism - Rhodococcus sp. 11-3
KEGG pathway rhou00740
Organism: Rhodococcus sp. 11-3 (Prokaryotes > Bacteria > Actinomycetota > Rhodococcus)
Projected from a reference pathway through KEGG orthologs, so not all of it need apply to this organism.
Only part of this genome's gene assignments is listed here.
Class: Metabolism > Metabolism of cofactors and vitamins

Reactions:
- GTP => 2,5-Diamino-6-(5-phospho-D-ribosylamino)pyrimidin-4(3H)-one. GTP + 4 H2O <=> Formate + 2,5-Diamino-6-(5-phospho-D-ribosylamino)pyrimidin-4(3H)-one + 2 Orthophosphate (R00425, EC 3.5.4.25). Catalysed by 3,4-dihydroxy 2-butanone 4-phosphate synthase / GTP cyclohydrolase II: KZJ41_14230.
- 2,5-Diamino-6-(5-phospho-D-ribosylamino)pyrimidin-4(3H)-one => 5-Amino-6-(5'-phosphoribosylamino)uracil. 2,5-Diamino-6-(5-phospho-D-ribosylamino)pyrimidin-4(3H)-one + H2O <=> 5-Amino-6-(5'-phosphoribosylamino)uracil + Ammonia (R03459, EC 3.5.4.26). Catalysed by diaminohydroxyphosphoribosylaminopyrimidine deaminase / 5-amino-6-(5-phosphoribosylamino)uracil reductase: ribD (KZJ41_14220).
- 5-Amino-6-(5'-phosphoribosylamino)uracil => 5-Amino-6-(5'-phospho-D-ribitylamino)uracil. 5-Amino-6-(5'-phospho-D-ribitylamino)uracil + NADP+ <=> 5-Amino-6-(5'-phosphoribosylamino)uracil + NADPH + H+ (R03458, EC 1.1.1.193). Catalysed by diaminohydroxyphosphoribosylaminopyrimidine deaminase / 5-amino-6-(5-phosphoribosylamino)uracil reductase: ribD.
- D-Ribulose 5-phosphate => L-3,4-Dihydroxybutan-2-one 4-phosphate. D-Ribulose 5-phosphate <=> L-3,4-Dihydroxybutan-2-one 4-phosphate + Formate (R07281, EC 4.1.99.12). Catalysed by 3,4-dihydroxy 2-butanone 4-phosphate synthase / GTP cyclohydrolase II: KZJ41_14230.
- 5-Amino-6-(1-D-ribitylamino)uracil + L-3,4-Dihydroxybutan-2-one 4-phosphate => 6,7-Dimethyl-8-(D-ribityl)lumazine. 5-Amino-6-(1-D-ribitylamino)uracil + L-3,4-Dihydroxybutan-2-one 4-phosphate <=> 6,7-Dimethyl-8-(D-ribityl)lumazine + 2 H2O + Orthophosphate (R04457, EC 2.5.1.78). Catalysed by 6,7-dimethyl-8-ribityllumazine synthase: ribH (KZJ41_14235).
- Reduced FMN => Dimethylbenzimidazole. Reduced FMN + Oxygen <=> Dimethylbenzimidazole + D-Erythrose 4-phosphate + H2O (R09083, EC 1.13.11.79). Catalysed by 5,6-dimethylbenzimidazole synthase: bluB (KZJ41_05600).
- Prenol => Dimethylallyl phosphate. Prenol + ATP <=> Dimethylallyl phosphate + ADP (R12897, EC 2.7.1.-). Catalysed by hydroxyethylthiazole kinase: thiM (KZJ41_16805).
